BIN_10 (joshamilton/Hamilton_acI_2017): genome-scale metabolic model of an organism or community that the file does not name
File BIN_10.xml in the GitHub repository joshamilton/Hamilton_acI_2017.

The model has 467 reactions, 605 metabolites and 256 genes. Metabolites by compartment: cytosol 605.
The model file names no subsystems; reactions are grouped by the subsystem or pathway that their identifiers have in BiGG, VMH, KEGG or MetaCyc, so a group may be only a fragment of its pathway.

Subsystems (reactions, genes):
- Reactions with no subsystem: 145, 57
- Purine metabolism: 21, 10
- Pyrimidine metabolism: 21, 15
- Phenylalanine, tyrosine and tryptophan biosynthesis: 17, 17
- Glycine, serine and threonine metabolism: 13, 17
- Glycolysis / Gluconeogenesis: 12, 15
- Fatty acid elongation: 12, 2
- Cysteine and methionine metabolism: 11, 11
- Folate biosynthesis: 11, 7
- Arginine and proline metabolism: 11, 12
- Terpenoid backbone biosynthesis: 10, 7
- Histidine metabolism: 10, 13
- Nicotinate and nicotinamide metabolism: 10, 8
- Alanine, aspartate and glutamate metabolism: 9, 11
- Citrate cycle (TCA cycle): 9, 7
- Valine, leucine and isoleucine degradation: 9, 4
- Pantothenate and CoA biosynthesis: 9, 6
- Riboflavin metabolism: 8, 5
- Valine, leucine and isoleucine biosynthesis: 8, 6
- Fatty acid biosynthesis: 8, 3
- Galactose metabolism: 7, 4
- Pentose phosphate pathway: 6, 7
- Amino sugar and nucleotide sugar metabolism: 5, 4
- Ubiquinone and other terpenoid-quinone biosynthesis: 5, 5
- One carbon pool by folate: 5, 3
- Peptidoglycan biosynthesis: 5, 4
- Glycerophospholipid metabolism: 4, 2
- Pyruvate metabolism: 4, 4
- Lysine biosynthesis: 4, 4
- Starch and sucrose metabolism: 4, 5
- Vitamin B6 metabolism: 4, 5
- Porphyrin and chlorophyll metabolism: 4, 4
- Carotenoid biosynthesis: 3, 1
- Fructose and mannose metabolism: 3, 4
- D-Glutamine and D-glutamate metabolism: 3, 3
- Methane metabolism: 3, 3
- Tryptophan metabolism: 3, 3
- Pentose and glucuronate interconversions: 2, 2
- Phenylalanine metabolism: 2, 2
- Thiamine metabolism: 2, 2
- D-Alanine metabolism: 2, 2
- Inositol phosphate metabolism: 2, 1
- Carbon fixation in photosynthetic organisms: 2, 2
- long-chain fatty acid activation: 2, 2
- Glycerolipid metabolism: 2, 4
- Lysine degradation: 1, 1
- Streptomycin biosynthesis: 1, 1
- superpathway of chorismate metabolism: 1, 1
- beta-Alanine metabolism: 1, 2
- Butanoate metabolism: 1, 2
- ophiobolin F biosynthesis: 1, 1
- Glutathione metabolism: 1, 5
- glycerol degradation V: 1, 1
- Tyrosine metabolism: 1, 1
- sedoheptulose bisphosphate bypass: 1, 1
- Fatty Acid Degradation: 1, 1
- superpathway of histidine, purine, and pyrimidine biosynthesis: 1, 2
- aerobic respiration I (cytochrome c): 1, 3
- enterobacterial common antigen biosynthesis: 1, 1
- Carbon fixation pathways in prokaryotes: 1, 3